One subsystem of Lactobacillus acetotolerans DSM 20749 = JCM 3825 (Tjmoutinho/Lactobacillus), a genome-scale metabolic model of Lactobacillus acetotolerans DSM 20749 = JCM 3825: 34 reactions and 31 genes.
The model file names no subsystems; reactions are grouped by the subsystem or pathway that their identifiers have in BiGG, VMH, KEGG or MetaCyc, so a group may be only a fragment of its pathway.

1. ATP:CMP phosphotransferase, EC 2.7.4.14, 2.7.4.25
   ATP + CMP + H+ ⇌ ADP + CDP  (cytosol)
   Genes: 1423714_._4_._peg_._1209

2. ATP:dCMP phosphotransferase, EC 2.7.4.14, 2.7.4.25
   ATP + H+ + dCMP ⇌ ADP + dCDP  (cytosol)
   Genes: 1423714_._4_._peg_._1209

3. dCMP aminohydrolase, EC 3.5.4.12
   H2O + H+ + dCMP → NH3 + dUMP  (cytosol)
   Genes: 1423714_._4_._peg_._1166

4. ATP:deoxyuridine 5'-phosphotransferase, EC 2.7.1.21
   ATP + Deoxyuridine ⇌ ADP + H+ + dUMP  (cytosol)
   Genes: 1423714_._4_._peg_._701

5. ATP:dUMP phosphotransferase, EC 2.7.4.4, 2.7.4.9
   ATP + H+ + dUMP ⇌ ADP + dUDP  (cytosol)
   Genes: 1423714_._4_._peg_._1048

6. 5,10-Methylenetetrahydrofolate:dUMP C-methyltransferase, EC 2.1.1.45
   5-10-Methylenetetrahydrofolate + dUMP → dTMP + Dihydrofolate  (cytosol)
   Genes: 1423714_._4_._peg_._1472

7. ATP:thymidine 5'-phosphotransferase, EC 2.7.1.21
   ATP + Thymidine ⇌ ADP + H+ + dTMP  (cytosol)
   Genes: 1423714_._4_._peg_._701

8. ATP:dTMP phosphotransferase, EC 2.7.4.12, 2.7.4.13, 2.7.4.9
   ATP + H+ + dTMP ⇌ ADP + dTDP  (cytosol)
   Genes: 1423714_._4_._peg_._49

9. Orotidine-5'-phosphate:diphosphate phospho-alpha-D-ribosyl-transferase, EC 2.4.2.10
   PRPP + Orotate → PPi + H+ + Orotidylic acid  (cytosol)
   Genes: 1423714_._4_._peg_._161

10. orotidine-5'-phosphate carboxy-lyase (UMP-forming), EC 4.1.1.23
   H+ + Orotidylic acid → CO2 + UMP  (cytosol)
   Genes: 1423714_._4_._peg_._160

11. GTP:uridine 5'-phosphotransferase, EC 2.7.1.48
   GTP + Uridine ⇌ GDP + H+ + UMP  (cytosol)
   Genes: 1423714_._4_._peg_._771

12. ATP:UMP phosphotransferase, EC 2.7.4.14, 2.7.4.22, 2.7.4.4
   ATP + H+ + UMP ⇌ ADP + UDP  (cytosol)
   Genes: 1423714_._4_._peg_._101 or 1423714_._4_._peg_._1048

13. ATP:uridine 5'-phosphotransferase, EC 2.7.1.48
   ATP + Uridine ⇌ ADP + H+ + UMP  (cytosol)
   Genes: 1423714_._4_._peg_._771

14. ITP:uridine 5'-phosphotransferase, EC 2.7.1.48
   ITP + Uridine ⇌ H+ + IDP + UMP  (cytosol)
   Genes: 1423714_._4_._peg_._771

15. ITP:cytidine 5'-phosphotransferase, EC 2.7.1.48
   ITP + Cytidine ⇌ CMP + H+ + IDP  (cytosol)
   Genes: 1423714_._4_._peg_._1209

16. (S)-Dihydroorotate amidohydrolase, EC 3.5.2.3
   H2O + S-Dihydroorotate ⇌ H+ + N-Carbamoyl-L-aspartate  (cytosol)
   Genes: 1423714_._4_._peg_._156

17. GTP:cytidine 5'-phosphotransferase, EC 2.7.1.-, 2.7.1.48
   GTP + Cytidine ⇌ GDP + CMP + H+  (cytosol)
   Genes: 1423714_._4_._peg_._771

18. 2',3'-Cyclic CMP 3'-nucleotidohydrolase, EC 3.1.4.16
   H2O + 2',3'-Cyclic CMP → H+ + 3'-CMP  (cytosol)
   Genes: 1423714_._4_._peg_._1196

19. 2',3'-Cyclic UMP 3'-nucleotidohydrolase, EC 3.1.4.16
   H2O + 2',3'-Cyclic UMP → H+ + 3'-UMP  (cytosol)
   Genes: 1423714_._4_._peg_._1196

20. UTP:L-glutamine amido-ligase (ADP-forming), EC 6.3.4.2
   H2O + ATP + L-Glutamine + UTP → ADP + Phosphate + L-Glutamate + CTP + 2 H+  (cytosol)
   Genes: 1423714_._4_._peg_._689

21. UTP:ammonia ligase(ADP-forming), EC 6.3.4.2
   ATP + NH3 + UTP ⇌ ADP + Phosphate + CTP + 2 H+  (cytosol)
   Genes: 1423714_._4_._peg_._689

22. 2'-Deoxyuridine 5'-triphosphate:oxydized-thioredoxin 2'-oxidoreductase, EC 1.17.4.2
   CTP + trdrd → H2O + dCTP + trdox  (cytosol)

23. NADPH:oxidized-thioredoxin oxidoreductase, EC 1.6.4.5, 1.8.1.9
   NADPH + H+ + trdox ⇌ NADP + trdrd  (cytosol)
   Genes: 1423714_._4_._peg_._197 or 1423714_._4_._peg_._2

24. 2'-Deoxyuridine 5'-diphosphate:oxidized-thioredoxin 2'-oxidoreductase, EC 1.17.4.1
   UDP + trdrd → H2O + dUDP + trdox  (cytosol)

25. hydrogen-carbonate:L-glutamine amido-ligase (ADP-forming, carbamate-phosphorylating), EC 6.3.5.5
   H2O + 2 ATP + L-Glutamine + H2CO3 → 2 ADP + Phosphate + L-Glutamate + 2 H+ + Carbamoylphosphate  (cytosol)
   Genes: (1423714_._4_._peg_._154 or 1423714_._4_._peg_._834) and (1423714_._4_._peg_._155 or 1423714_._4_._peg_._833)

26. Carbamoyl-phosphate:L-aspartate carbamoyltransferase, EC 2.1.3.2
   L-Aspartate + Carbamoylphosphate → Phosphate + H+ + N-Carbamoyl-L-aspartate  (cytosol)
   Genes: 1423714_._4_._peg_._157 or 1423714_._4_._peg_._306

27. ATP:cytidine 5'-phosphotransferase, EC 2.7.1.-, 2.7.1.213, 2.7.1.48
   ATP + Cytidine ⇌ ADP + CMP + H+  (cytosol)
   Genes: 1423714_._4_._peg_._771

28. UTP:cytidine 5'-phosphotransferase, EC 2.7.1.48
   UTP + Cytidine ⇌ UDP + CMP + H+  (cytosol)
   Genes: 1423714_._4_._peg_._771

29. Deoxycytidine aminohydrolase, EC 3.5.4.14, 3.5.4.5
   H2O + H+ + Deoxycytidine → NH3 + Deoxyuridine  (cytosol)
   Genes: 1423714_._4_._peg_._1056

30. Cytidine aminohydrolase, EC 3.5.4.5
   H2O + H+ + Cytidine → NH3 + Uridine  (cytosol)
   Genes: 1423714_._4_._peg_._1056

31. Uridine:phosphate alpha-D-ribosyltransferase, EC 2.4.2.2, 2.4.2.3
   Phosphate + Uridine ⇌ Uracil + Ribose 1-phosphate  (cytosol)
   Genes: 1423714_._4_._peg_._1013 or 1423714_._4_._peg_._1014

32. uracil hydro-lyase (adding D-ribose 5-phosphate;pseudouridine-5'-phosphate-forming), EC 3.2.-.-, 4.2.1.70
   Uracil + ribose-5-phosphate → H2O + Pseudouridine 5'-phosphate  (cytosol)
   Genes: 1423714_._4_._peg_._1206 and 1423714_._4_._peg_._832

33. UMP:diphosphate phospho-alpha-D-ribosyltransferase, EC 2.4.2.9
   Uracil + PRPP → PPi + H+ + UMP  (cytosol)
   Genes: (1423714_._4_._peg_._158 or 1423714_._4_._peg_._729) and 1423714_._4_._peg_._705

34. dUTP nucleotidohydrolase, EC 3.6.1.19, 3.6.1.23
   H2O + dUTP → PPi + 2 H+ + dUMP  (cytosol)
   Genes: 1423714_._4_._peg_._78 or 1423714_._4_._peg_._400

Genes: 1423714_._4_._peg_._1209, 1423714_._4_._peg_._160, 1423714_._4_._peg_._1166, 1423714_._4_._peg_._161, 1423714_._4_._peg_._156, 1423714_._4_._peg_._771, 1423714_._4_._peg_._1196, 1423714_._4_._peg_._701, 1423714_._4_._peg_._1206, 1423714_._4_._peg_._832, 1423714_._4_._peg_._158, 1423714_._4_._peg_._729, 1423714_._4_._peg_._705, 1423714_._4_._peg_._689, 1423714_._4_._peg_._157, 1423714_._4_._peg_._306, 1423714_._4_._peg_._154, 1423714_._4_._peg_._834, 1423714_._4_._peg_._155, 1423714_._4_._peg_._833, 1423714_._4_._peg_._1013, 1423714_._4_._peg_._1014, 1423714_._4_._peg_._1048, 1423714_._4_._peg_._1056, 1423714_._4_._peg_._101, 1423714_._4_._peg_._78, 1423714_._4_._peg_._400, 1423714_._4_._peg_._49, 1423714_._4_._peg_._197, 1423714_._4_._peg_._2, 1423714_._4_._peg_._1472

Subsystem: Pyrimidine metabolism